One subsystem of KBase model GCF_000304735.1, a genome-scale metabolic model of Borreliella afzelii HLJ01: 13 reactions and 4 genes.
The model file names no subsystems; reactions are grouped by the subsystem or pathway that their identifiers have in BiGG, VMH, KEGG or MetaCyc, so a group may be only a fragment of its pathway.

1. CoA:apo-[acyl-carrier-protein] pantetheinephosphotransferase, EC 2.7.8.-, 2.7.8.7
   CoA + apo-ACP <=> Adenosine 3-5-bisphosphate + ACP  (cytosol)
   Genes: BAFHLJ01_RS00050
   KEGG R01625

2. acyl carrier protein synthase, mitochondrial
   Adenosine 3-5-bisphosphate + 2 H+ + Phosphopantetheine => H2O + CoA  (cytosol)

3. ATP:pantothenate 4'-phosphotransferase, EC 2.7.1.33
   ATP + PAN <=> ADP + H+ + 4-phosphopantothenate  (cytosol)
   Genes: BAFHLJ01_RS02640
   KEGG R03018

4. (R)-4'-Phosphopantothenate:L-cysteine ligase, EC 6.3.2.5
   CTP + L-Cysteine + 4-phosphopantothenate => PPi + CMP + 2 H+ + (R)-4'-Phosphopantothenoyl-L-cysteine  (cytosol)
   Genes: BAFHLJ01_RS04110
   KEGG R04231

5. N-[(R)-4'-Phosphopantothenoyl]-L-cysteine carboxy-lyase, EC 4.1.1.36
   H+ + (R)-4'-Phosphopantothenoyl-L-cysteine => CO2 + Phosphopantetheine  (cytosol)
   Genes: BAFHLJ01_RS04110
   KEGG R03269

6. ATP:pantetheine-4'-phosphate adenylyltransferase, EC 2.7.7.3
   ATP + Phosphopantetheine <=> PPi + Dephospho-CoA  (cytosol)
   Genes: BAFHLJ01_RS03550
   KEGG R03035

7. ATP:dephospho-CoA 3'-phosphotransferase, EC 2.7.1.24
   ATP + Dephospho-CoA => ADP + CoA + H+  (cytosol)
   KEGG R00130

8. (R)-4'-Phosphopantothenate:L-cysteine ligase, EC 6.3.2.5, 6.3.2.51
   ATP + L-Cysteine + 4-phosphopantothenate => PPi + AMP + 2 H+ + (R)-4'-Phosphopantothenoyl-L-cysteine  (cytosol)
   Genes: BAFHLJ01_RS04110
   KEGG R04230

9. pyruvate:pyruvate acetaldehydetransferase (decarboxylating), EC 2.2.1.6
   2 Pyruvate + H+ => CO2 + ALCTT  (cytosol)
   KEGG R00006

10. 2,3-Dihydroxy-3-methylbutanoate:NADP+ oxidoreductase (isomerizing), EC 1.1.1.86
   NADPH + H+ + ALCTT => NADP + 2,3-Dihydroxy-isovalerate  (cytosol)
   KEGG R03051

11. 2,3-Dihydroxy-3-methylbutanoate hydro-lyase, EC 4.2.1.9
   2,3-Dihydroxy-isovalerate => H2O + 3-Methyl-2-oxobutanoate  (cytosol)
   KEGG R01209

12. 5,10-Methylenetetrahydrofolate:3-methyl-2-oxobutanoate hydroxymethyltransferase, EC 2.1.2.11
   H2O + 3-Methyl-2-oxobutanoate + 5-10-Methylenetetrahydrofolate => Tetrahydrofolate + 2-Dehydropantoate  (cytosol)
   KEGG R01226

13. (R)-Pantoate:NADP+ 2-oxidoreductase, EC 1.1.1.169
   NADPH + H+ + 2-Dehydropantoate => NADP + Pantoate  (cytosol)
   KEGG R02472

Genes: BAFHLJ01_RS04110, BAFHLJ01_RS03550, BAFHLJ01_RS00050, BAFHLJ01_RS02640

Subsystem: Pantothenate and CoA biosynthesis